Achromobacter xylosoxidans EHC_G1409 (cristalzucsd/Achromobacter_xylosoxidans): Alternate Carbon Metabolism
Organism: Achromobacter xylosoxidans
170 reactions and 155 genes.
The model file names no subsystems; reactions are grouped by the subsystem or pathway that their identifiers have in BiGG, VMH, KEGG or MetaCyc, so a group may be only a fragment of its pathway.

1. Phosphopentomutase (PPM), EC 5.4.2.7, 5.4.2.2
   Alpha-D-Ribose 1-phosphate <=> Alpha-D-Ribose 5-phosphate  (cytoplasm)
   Genes: fig|222.369.peg.2198 or fig|222.369.peg.939

2. Ribose 5-phosphate phosphatase (R5PP)
   Alpha-D-Ribose 5-phosphate + H2O => D-Ribose + Phosphate  (cytoplasm)
   Genes: fig|222.369.peg.1947

3. Ribokinase (RBK), EC 2.7.1.15
   D-Ribose + ATP => Alpha-D-Ribose 5-phosphate + H+ + ADP  (cytoplasm)
   Genes: fig|222.369.peg.4187

4. Arabinose-5-phosphate isomerase (A5PISO), EC 5.3.1.13
   D-Ribulose 5-phosphate <=> D-Arabinose 5-phosphate  (cytoplasm)
   Genes: fig|222.369.peg.1379

5. Aldehyde dehydrogenase (acetaldehyde, NADP) (ALDD2y), EC 1.2.1.4, 1.2.1.-, 1.2.1.5
   NADP+ + H2O + Acetaldehyde => Acetate + 2 H+ + NADPH  (cytoplasm)
   Genes: fig|222.369.peg.22 or fig|222.369.peg.870 or fig|222.369.peg.5468 or fig|222.369.peg.455

6. L-rhamnose isomerase (RMI), EC 5.3.1.14
   L-Rhamnose <=> L-Rhamnulose  (cytoplasm)

7. Rhamnulokinase (RMK), EC 2.7.1.5
   ATP + L-Rhamnulose => H+ + ADP + L-Rhamnulose 1-phosphate  (cytoplasm)

8. Rhamnulose-1-phosphate aldolase (RMPA), EC 4.1.2.19
   L-Rhamnulose 1-phosphate <=> Dihydroxyacetone phosphate + L-Lactaldehyde  (cytoplasm)
   Genes: fig|222.369.peg.2331

9. Tagatose-bisphosphate aldolase (TGBPA), EC 4.1.2.40
   D-Tagatose 1,6-biphosphate <=> Dihydroxyacetone phosphate + Glyceraldehyde 3-phosphate  (cytoplasm)
   Genes: fig|222.369.peg.3353

10. Glycerol-3-phosphate dehydrogenase (NADP) (G3PD2), EC 1.1.1.94
   Glycerol 3-phosphate + NADP+ <=> Dihydroxyacetone phosphate + H+ + NADPH  (cytoplasm)
   Genes: fig|222.369.peg.1328

11. L-fuculose 1-phosphate aldolase (FCLPA), EC 4.1.2.17
   L-Fuculose 1-phosphate <=> Dihydroxyacetone phosphate + L-Lactaldehyde  (cytoplasm)
   Genes: fig|222.369.peg.1296

12. Alkaline phosphatase (ALKP), EC 3.1.3.2, 3.1.3.1
   Dihydroxyacetone phosphate + H2O => Phosphate + Dihydroxyacetone  (cytoplasm)
   Genes: fig|222.369.peg.2897 or fig|222.369.peg.2142

13. Dihydroxyacetone phosphotransferase (DHAPT), EC 2.7.1.121
   Phosphoenolpyruvate + Dihydroxyacetone => Dihydroxyacetone phosphate + Pyruvate  (cytoplasm)
   Genes: fig|222.369.peg.3967

14. 2-dehydro-3-deoxy-6-phosphogalactonate aldolase (DDPGALA), EC 4.1.2.21, 4.1.2.55
   2-Dehydro-3-deoxy-D-galactonate 6-phosphate <=> Glyceraldehyde 3-phosphate + Pyruvate  (cytoplasm)
   Genes: fig|222.369.peg.1087

15. Glyceraldehyde-3-phosphate phosphatase (GAPP)
   Glyceraldehyde 3-phosphate + H2O => D-Glyceraldehyde + Phosphate  (cytoplasm)
   Genes: fig|222.369.peg.1947

16. Alcohol dehydrogenase (glycerol) (ALCD19), EC 1.1.1.72, 1.1.1.21
   D-Glyceraldehyde + H+ + NADH <=> NAD+ + Glycerol  (cytoplasm)
   Genes: fig|222.369.peg.3397

17. Glycerol kinase (GLYK), EC 2.7.1.30
   ATP + Glycerol => H+ + Glycerol 3-phosphate + ADP  (cytoplasm)
   Genes: fig|222.369.peg.5264 or fig|222.369.peg.1531

18. Glycerol-3-phosphatase (G3PT), EC 3.1.3.2, 3.1.3.21
   Glycerol 3-phosphate + H2O => Phosphate + Glycerol  (cytoplasm)
   Genes: fig|222.369.peg.2142

19. Glycerol dehydrogenase (GLYCDx), EC 1.1.1.6
   NAD+ + Glycerol => H+ + Dihydroxyacetone + NADH  (cytoplasm)
   Genes: fig|222.369.peg.2253

20. Methylisocitrate lyase (MCITL2), EC 4.1.3.30
   Methylisocitrate <=> Succinate + Pyruvate  (cytoplasm)
   Genes: fig|222.369.peg.4660 or fig|222.369.peg.4660

21. 2-dehydro-3-deoxy-D-arabinonate Aldolase (2DDARAA)
   2-dehydro-3-deoxy-D-arabinonate <=> Pyruvate + Glycolaldehyde  (cytoplasm)
   Genes: fig|222.369.peg.2076

22. 2-keto-3-deoxy-L-rhamnonate aldolase (LKDRA)
   2-dehydro-3-deoxy-L-rhamnonate <=> L-Lactaldehyde + Pyruvate  (cytoplasm)
   Genes: fig|222.369.peg.1417

23. Lacaldehyde reductase (S-propane-1,2-diol forming) (LCARS), EC 1.1.1.77
   H+ + L-Lactaldehyde + NADH <=> NAD+ + (S)-Propane-1,2-diol  (cytoplasm)
   Genes: fig|222.369.peg.455

24. Lactaldehyde dehydrogenase (LCADi), EC 1.2.1.22
   NAD+ + L-Lactaldehyde + H2O => 2 H+ + L-Lactate + NADH  (cytoplasm)
   Genes: fig|222.369.peg.3728 or fig|222.369.peg.65 or fig|222.369.peg.65 or fig|222.369.peg.65 or fig|222.369.peg.2576 or fig|222.369.peg.3981 or fig|222.369.peg.1075 or fig|222.369.peg.454

25. Lacaldehyde reductase (S-propane-1,2-diol forming) (LCARSyi)
   H+ + L-Lactaldehyde + NADPH => NADP+ + (S)-Propane-1,2-diol  (cytoplasm)
   Genes: fig|222.369.peg.3397 or fig|222.369.peg.5803

26. Propanoyl-CoA: succinate CoA-transferase (PPCSCT), EC 2.8.3.1
   Propanoyl-CoA + Succinate => Propionate (n-C3:0) + Succinyl-CoA  (cytoplasm)
   Genes: fig|222.369.peg.3497

27. Acetate-CoA ligase (ADP-forming) (ACCOAL), EC 6.2.1.13
   ATP + Propionate (n-C3:0) + CoA => ADP + Phosphate + Propanoyl-CoA  (cytoplasm)
   Genes: fig|222.369.peg.4622 or fig|222.369.peg.4618

28. Phosphate acetyltransferase (PTA2), EC 2.3.1.8, 2.3.1.222
   Phosphate + Propanoyl-CoA => Propanoyl phosphate + CoA  (cytoplasm)
   Genes: fig|222.369.peg.3082 or fig|222.369.peg.3309

29. Propionate kinase (PPAKr), EC 2.7.2.15
   Propanoyl phosphate + ADP <=> ATP + Propionate (n-C3:0)  (cytoplasm)
   Genes: fig|222.369.peg.3308

30. Propanoyl-CoA:NADP+ 2-oxidoreductase (PCNO), EC 1.3.1.-, 1.3.1.84
   Propanoyl-CoA + NADP+ <=> H+ + NADPH + Propenoyl-CoA  (cytoplasm)
   Genes: fig|222.369.peg.3397

31. 2-methylcitrate synthase (MCITS), EC 2.3.3.5
   Propanoyl-CoA + H2O + Oxaloacetate => H+ + 2-Methylcitrate + CoA  (cytoplasm)
   Genes: fig|222.369.peg.4659

32. 2-methylcitrate dehydratase (MCITD), EC 4.2.1.79
   2-Methylcitrate => Cis-2-Methylaconitate + H2O  (cytoplasm)
   Genes: fig|222.369.peg.4658

33. 2-methylisocitrate dehydratase (MICITDr), EC 4.2.1.99
   Cis-2-Methylaconitate + H2O <=> Methylisocitrate  (cytoplasm)
   Genes: fig|222.369.peg.4658 or fig|222.369.peg.1041 or fig|222.369.peg.1041

34. D-mannonate hydrolyase (MNNH), EC 4.2.1.8
   D-Mannonate => 2-Dehydro-3-deoxy-D-gluconate + H2O  (cytoplasm)
   Genes: fig|222.369.peg.5617

35. 2-dehydro-3-deoxygluconokinase (DDGLK), EC 2.7.1.45, 2.7.1.178
   2-Dehydro-3-deoxy-D-gluconate + ATP => H+ + ADP + 2-Dehydro-3-deoxy-D-gluconate 6-phosphate  (cytoplasm)
   Genes: fig|222.369.peg.5158

36. Altronate hydrolase (ALTRH), EC 4.2.1.7
   D-Altronate => 2-Dehydro-3-deoxy-D-gluconate + H2O  (cytoplasm)
   Genes: fig|222.369.peg.5893

37. Phosphomannomutase (PMANM), EC 5.4.2.8
   D-Mannose 1-phosphate <=> D-Mannose 6-phosphate  (cytoplasm)
   Genes: fig|222.369.peg.2198 or fig|222.369.peg.939

38. Mannose-6-phosphate isomerase (MAN6PI), EC 5.3.1.8
   D-Mannose 6-phosphate <=> D-Fructose 6-phosphate  (cytoplasm)
   Genes: fig|222.369.peg.3883 or fig|222.369.peg.2193

39. Sorbitol-6-phosphate dehydrogenase (SBTPD), EC 1.1.1.140
   NAD+ + D-Sorbitol 6-phosphate <=> H+ + D-Fructose 6-phosphate + NADH  (cytoplasm)
   Genes: fig|222.369.peg.2250

40. D-fructose 6-phosphate phosphatase (F6PP)
   H2O + D-Fructose 6-phosphate => D-Fructose + Phosphate  (cytoplasm)
   Genes: fig|222.369.peg.1947

41. Xylose isomerase (XYLI2), EC 5.3.1.5
   D-Glucose <=> D-Fructose  (cytoplasm)

42. Hexokinase (D-fructose:ATP) (HEX7), EC 2.7.1.1, 2.7.1.4
   D-Fructose + ATP => H+ + ADP + D-Fructose 6-phosphate  (cytoplasm)

43. Allulose 6-phosphate epimerase (ALLULPE), EC 5.1.3.-
   Allulose 6-phosphate <=> D-Fructose 6-phosphate  (cytoplasm)
   Genes: fig|222.369.peg.57

44. Mannose 6-phosphate phosphatase (MN6PP)
   H2O + D-Mannose 6-phosphate => Phosphate + D-Mannose  (cytoplasm)
   Genes: fig|222.369.peg.1947

45. UDPglucose 4-epimerase (UDPG4E), EC 5.1.3.2
   UDPglucose <=> UDPgalactose  (cytoplasm)
   Genes: fig|222.369.peg.2200 or fig|222.369.peg.929 or fig|222.369.peg.1074

46. Galactitol-1-phosphate dehydrogenase (GLTPD), EC 1.1.1.251
   NAD+ + Galactitol 1-phosphate <=> H+ + D-Tagatose 6-phosphate + NADH  (cytoplasm)
   Genes: fig|222.369.peg.5613

47. Mannonate oxidoreductase (MANAO), EC 1.1.1.57
   NAD+ + D-Mannonate <=> H+ + D-Fructuronate + NADH  (cytoplasm)
   Genes: fig|222.369.peg.5618 or fig|222.369.peg.880

48. Glucuronate isomerase (D-glucuronate) (GUI1), EC 5.3.1.12
   D-Glucuronate <=> D-Fructuronate  (cytoplasm)

49. Phosphoglycolate phosphatase (PGLYCP), EC 3.1.3.18
   2-Phosphoglycolate + H2O => Glycolate + Phosphate  (cytoplasm)
   Genes: fig|222.369.peg.58

50. Glycolate oxidase (GLYCTO2)
   Glycolate + Ubiquinone-8 => Glyoxylate + Ubiquinol-8  (cytoplasm)
   Genes: fig|222.369.peg.2442 and fig|222.369.peg.2444 and fig|222.369.peg.2443

51. Glycolate oxidase (GLYCTO4)
   Glycolate + 2-Demethylmenaquinone 8 => Glyoxylate + 2-Demethylmenaquinol 8  (cytoplasm)
   Genes: fig|222.369.peg.2442 and fig|222.369.peg.2444 and fig|222.369.peg.2443

52. 2,5-diketo-D-gluconate reductase (NADPH) (DKGLCNR2y), EC 1.1.1.215
   H+ + 2,5-diketo-D-gluconate + NADPH => NADP+ + 5-Dehydro-D-gluconate  (cytoplasm)
   Genes: fig|222.369.peg.1781

53. L-idonate 5-dehydrogenase (IDOND), EC 1.1.1.264, 1.1.1.366
   H+ + 5-Dehydro-D-gluconate + NADH <=> L-Idonate + NAD+  (cytoplasm)
   Genes: fig|222.369.peg.5613

54. L-indonate 5-dehydrogenase (NADP) (IDOND2), EC 1.1.1.264
   H+ + 5-Dehydro-D-gluconate + NADPH => L-Idonate + NADP+  (cytoplasm)
   Genes: fig|222.369.peg.5613

55. 5-dehydro-D-gluconate reductase (5DGLCNR), EC 1.1.1.69
   H+ + 5-Dehydro-D-gluconate + NADPH => D-Gluconate + NADP+  (cytoplasm)
   Genes: fig|222.369.peg.337

56. Gluconokinase (GNK), EC 2.7.1.12
   ATP + D-Gluconate => H+ + ADP + 6-Phospho-D-gluconate  (cytoplasm)

57. Phosphogluconate phosphatase (GNP)
   6-Phospho-D-gluconate + H2O => Phosphate + D-Gluconate  (cytoplasm)
   Genes: fig|222.369.peg.4991

58. 5-keto-D-gluconate 5-reductase (5DKGR)
   NAD+ + D-Gluconate <=> H+ + 5-Dehydro-D-gluconate + NADH  (cytoplasm)
   Genes: fig|222.369.peg.337 or fig|222.369.peg.4437

59. Adenosine hydrolase (ADNUC), EC 3.2.2.8, 3.2.2.7, 3.2.2.1
   Adenosine + H2O => D-Ribose + Adenine  (cytoplasm)
   Genes: fig|222.369.peg.1217

60. Phosphoglucomutase (PGMT), EC 5.4.2.2, 5.4.2.8, 5.4.2.5
   D-Glucose 1-phosphate <=> D-Glucose 6-phosphate  (cytoplasm)
   Genes: fig|222.369.peg.2198 or fig|222.369.peg.939

61. Fructose-1-phosphate kinase (FRUK), EC 2.7.1.56
   D-Fructose 1-phosphate + ATP => H+ + ADP + D-Fructose 1,6-bisphosphate  (cytoplasm)

62. Trehalose-phosphatase (TRE6PP), EC 3.1.3.12
   H2O + Alpha,alpha'-Trehalose 6-phosphate => Phosphate + Trehalose  (cytoplasm)
   Genes: fig|222.369.peg.3308

63. 2,5-diketo-D-gluconate reductase (DKGLCNR1)
   H+ + 2,5-diketo-D-gluconate + NADPH => 2-Dehydro-L-gulonate + NADP+  (cytoplasm)
   Genes: fig|222.369.peg.762 or fig|222.369.peg.3867

64. 2-dehydro-L-gulonate reductase (NADH) (2DGULRx)
   H+ + 2-Dehydro-L-gulonate + NADH => L-Idonate + NAD+  (cytoplasm)
   Genes: fig|222.369.peg.1781

65. 2-dehydro-L-gulonate reductase (NADPH) (2DGULRy)
   H+ + 2-Dehydro-L-gulonate + NADPH => L-Idonate + NADP+  (cytoplasm)
   Genes: fig|222.369.peg.1781

66. 2-Dehydro-L-gulonate reductase to gluconate (NADH) (2DGULRGx)
   H+ + 2-Dehydro-L-gulonate + NADH => NAD+ + D-Gluconate  (cytoplasm)
   Genes: fig|222.369.peg.1781

67. 2-Dehydro-L-gulonate reductase to gluconate (NADPH) (2DGULRGy)
   H+ + 2-Dehydro-L-gulonate + NADPH => D-Gluconate + NADP+  (cytoplasm)
   Genes: fig|222.369.peg.1781

68. L-arabinose isomerase (ARAI), EC 5.3.1.4, 5.3.1.5
   L-Arabinose <=> L-Ribulose  (cytoplasm)

69. L-ribulokinase (L-ribulose) (RBK_L1), EC 2.7.1.16
   ATP + L-Ribulose => H+ + ADP + L-Ribulose 5-phosphate  (cytoplasm)

70. L-ribulose-phosphate 4-epimerase (RBP4E), EC 5.1.3.4
   L-Ribulose 5-phosphate <=> D-Xylulose 5-phosphate  (cytoplasm)
   Genes: fig|222.369.peg.4098

71. 3-(3-hydroxy-phenyl)propionate hydroxylase (3HPPPNH), EC 1.14.13.127
   H+ + O2 + 3-(3-hydroxy-phenyl)propionate + NADH => 3-(2,3-Dihydroxyphenyl)propanoate + NAD+ + H2O  (cytoplasm)
   Genes: fig|222.369.peg.4227

72. L-ascorbate 6-phosphate lactonase (ASCBPL), EC 3.1.1.-
   L-ascorbate-6-phosphate + H2O => 3-keto-L-gulonate-6-phosphate + H+  (cytoplasm)

73. 3-keto-L-gulonate 6-phosphate decarboxylase (KG6PDC), EC 4.1.1.85
   3-keto-L-gulonate-6-phosphate + H+ => L-Xylulose 5-phosphate + CO2  (cytoplasm)

74. L-xylulose 5-phosphate 3-epimerase (X5PL3E), EC 5.-.-.-, 5.1.3.22
   L-Xylulose 5-phosphate => L-Ribulose 5-phosphate  (cytoplasm)

75. 2-hydroxy-6-ketonona-2,4-dienedioic acid hydrolase (HKNDDH), EC 3.7.1.14
   H2O + 2-Hydroxy-6-oxonona-2,4-diene-1,9-dioate => H+ + Succinate + 2-Oxopent-4-enoate  (cytoplasm)
   Genes: fig|222.369.peg.1243

76. 2-oxopent-4-enoate hydratase (OP4ENH), EC 4.2.1.80
   H2O + 2-Oxopent-4-enoate => 4-Hydroxy-2-oxopentanoate  (cytoplasm)
   Genes: fig|222.369.peg.4509 or fig|222.369.peg.1418

77. 2-O-alpha-mannosyl-6-phosphate-D-glycerate hydrolase (MANPGH), EC 3.2.1.170
   2(alpha-D-Mannosyl-6-phosphate)-D-glycerate + H2O => (R)-Glycerate + D-Mannose 6-phosphate  (cytoplasm)
   Genes: fig|222.369.peg.890

78. Tartronate semialdehyde reductase (TRSARr), EC 1.1.1.60
   H+ + 2-Hydroxy-3-oxopropanoate + NADH <=> NAD+ + (R)-Glycerate  (cytoplasm)
   Genes: fig|222.369.peg.3292

79. N-acetylmannosamine 6-phosphate epimerase (AMANAPEr), EC 5.1.3.9
   N-Acetyl-D-mannosamine 6-phosphate <=> N-Acetyl-D-glucosamine 6-phosphate  (cytoplasm)
   Genes: fig|222.369.peg.3

80. N-acetylglucosamine-6-phosphate deacetylase (AGDC), EC 3.5.1.25
   N-Acetyl-D-glucosamine 6-phosphate + H2O => Acetate + D-Glucosamine 6-phosphate  (cytoplasm)

81. Glucosamine-6-phosphate deaminase (G6PDA), EC 3.5.99.6
   H2O + D-Glucosamine 6-phosphate => Ammonium + D-Fructose 6-phosphate  (cytoplasm)

82. Taurine dioxygenase (TAUDO), EC 1.14.11.17
   2-Oxoglutarate + O2 + Taurine => H+ + Sulfite + Aminoacetaldehyde + Succinate + CO2  (cytoplasm)
   Genes: fig|222.369.peg.418

83. Maltodextrin glucosidase (maltotriose) (MLTG1), EC 3.2.1.20
   H2O + Maltotriose => Maltose + D-Glucose  (cytoplasm)
   Genes: fig|222.369.peg.4261

84. D-glucose O-acetyltransferase (GLCATr), EC 2.3.1.79
   Acetyl-CoA + D-Glucose <=> 6-Acetyl-D-glucose + CoA  (cytoplasm)
   Genes: fig|222.369.peg.2835

85. Amylomaltase (maltopentaose) (AMALT3), EC 2.4.1.25
   Maltose + Maltopentaose => D-Glucose + Maltohexaose  (cytoplasm)
   Genes: fig|222.369.peg.4572

86. Maltodextrin glucosidase (maltohexaose) (MLTG4), EC 3.2.1.20
   Maltohexaose + H2O => D-Glucose + Maltopentaose  (cytoplasm)
   Genes: fig|222.369.peg.4261

87. Maltodextrin glucosidase (maltopentaose) (MLTG3), EC 3.2.1.20, 3.2.1.74
   Maltopentaose + H2O => D-Glucose + Maltotetraose  (cytoplasm)
   Genes: fig|222.369.peg.4261

88. Amylomaltase (maltotetraose) (AMALT2), EC 2.4.1.25
   Maltose + Maltotetraose => D-Glucose + Maltopentaose  (cytoplasm)
   Genes: fig|222.369.peg.4572

89. Amylomaltase (maltohexaose) (AMALT4), EC 2.4.1.25
   Maltose + Maltohexaose => D-Glucose + Maltoheptaose  (cytoplasm)
   Genes: fig|222.369.peg.4572

90. Maltodextrin glucosidase (maltoheptaose) (MLTG5), EC 3.2.1.20
   H2O + Maltoheptaose => D-Glucose + Maltohexaose  (cytoplasm)
   Genes: fig|222.369.peg.4261

91. Amylomaltase (maltotriose) (AMALT1), EC 2.4.1.25
   Maltose + Maltotriose => D-Glucose + Maltotetraose  (cytoplasm)
   Genes: fig|222.369.peg.4572

92. Maltose O-acetyltransferase (MALTATr), EC 2.3.1.79
   Acetyl-CoA + Maltose <=> Acetyl-maltose + CoA  (cytoplasm)
   Genes: fig|222.369.peg.2835

93. N-Acetylneuraminate lyase (ACNML), EC 4.1.3.3
   N-Acetylneuraminate => N-Acetyl-D-mannosamine + Pyruvate  (cytoplasm)
   Genes: fig|222.369.peg.2076

94. 3-hydroxycinnamate hydroxylase (3HCINNMH), EC 1.14.13.127
   H+ + O2 + 3-hydroxycinnamic acid + NADH => 2,3-dihydroxicinnamic acid + NAD+ + H2O  (cytoplasm)
   Genes: fig|222.369.peg.4227

95. Malate decarboxylating oxidoreductase (decarboxylating) (MALDDH), EC 1.1.1.83
   NAD+ + D-Malate => Pyruvate + NADH + CO2  (cytoplasm)
   Genes: fig|222.369.peg.5740

96. UDPgalactose pyrophosphohydrolase (UDPGALPpp), EC 3.6.1.45
   H2O + UDPgalactose => Alpha-D-Galactose 1-phosphate + 2 H+ + UMP  (periplasm)
   Genes: fig|222.369.peg.122

97. UDP-N-acetyl-D-glucosamine pyrophosphohydrolase (periplasm) (UACGAMPpp), EC 3.6.1.45
   H2O + UDP-N-acetyl-D-glucosamine => 2 H+ + N-Acetyl-D-glucosamine 1-phosphate + UMP  (periplasm)
   Genes: fig|222.369.peg.122

98. UDP-N-acetyl-D-galactosamine pyrophosphohydrolase (periplasm) (UACGALPpp), EC 3.6.1.45
   H2O + UDP-N-acetyl-D-galactosamine => 2 H+ + N-Acetyl-D-galactosamine 1-phosphate + UMP  (periplasm)
   Genes: fig|222.369.peg.122

99. UDP-D-glucuronate pyrophosphohydrolase (periplasm) (UGLCURPpp)
   H2O + UDP-D-glucuronate => 2 H+ + D-Glucuronate 1-phosphate + UMP  (periplasm)
   Genes: fig|222.369.peg.122

100. Ribose 1-phosphokinase (R1PK)
   Alpha-D-Ribose 1-phosphate + ATP => H+ + D-Ribose 1,5-bisphosphate + ADP  (cytoplasm)

101. Ribose-1,5-bisphosphokinase (R15BPK), EC 2.7.4.23
   D-Ribose 1,5-bisphosphate + ATP => ADP + 5-Phospho-alpha-D-ribose 1-diphosphate  (cytoplasm)
   Genes: fig|222.369.peg.3337

102. 3-keto-L-gulonate kinase (3KGK), EC 2.7.1.53
   ATP + 3-Dehydro-L-gulonate => 3-keto-L-gulonate-6-phosphate + H+ + ADP  (cytoplasm)
   Genes: fig|222.369.peg.5264

103. Allose kinase (ALLK), EC 2.7.1.55
   D-Allose + ATP => H+ + ADP + D-Allose 6-phosphate  (cytoplasm)
   Genes: fig|222.369.peg.4240

104. Allose 6-phosphate isomerase (ALLPI), EC 5.3.1.6
   D-Allose 6-phosphate <=> Allulose 6-phosphate  (cytoplasm)
   Genes: fig|222.369.peg.5431

105. Galactarate dehydratase (GALCTD), EC 4.2.1.42
   D-Galactarate => 5-Dehydro-4-deoxy-D-glucarate + H2O  (cytoplasm)
   Genes: fig|222.369.peg.5893

106. 5-dehydro-4-deoxyglucarate aldolase (GLCRAL), EC 4.1.2.20
   5-Dehydro-4-deoxy-D-glucarate => 2-Hydroxy-3-oxopropanoate + Pyruvate  (cytoplasm)
   Genes: fig|222.369.peg.1435

107. Hydroxypyruvate isomerase (HPYRI), EC 5.3.1.22
   Hydroxypyruvate <=> 2-Hydroxy-3-oxopropanoate  (cytoplasm)
   Genes: fig|222.369.peg.1286 or fig|222.369.peg.1286

108. Methylmalonyl-CoA decarboxylase (MMCD), EC 4.1.1.9, 4.1.1.41
   H+ + (S)-Methylmalonyl-CoA => Propanoyl-CoA + CO2  (cytoplasm)
   Genes: fig|222.369.peg.3794

109. 2,5-diketo-D-gluconate reductase (NADH) (DKGLCNR2x)
   H+ + 2,5-diketo-D-gluconate + NADH => NAD+ + 5-Dehydro-D-gluconate  (cytoplasm)
   Genes: fig|222.369.peg.1781

110. Glycerol 2-phosphate phosphatase (periplasmic) (G2PPpp), EC 3.1.3.19
   H2O + Glycerol 2-phosphate => Glycerol + Phosphate  (periplasm)
   Genes: fig|222.369.peg.2528

111. UDPglucose pyrophosphohydrolase (UDPGPpp), EC 3.6.1.8, 3.6.1.45, 3.6.1.9
   H2O + UDPglucose => 2 H+ + D-Glucose 1-phosphate + UMP  (periplasm)
   Genes: fig|222.369.peg.3003

112. Aldehyde dehydrogenase (propanal, NADP) (ALDD3y)
   NADP+ + H2O + Propanal => 2 H+ + Propionate (n-C3:0) + NADPH  (cytoplasm)
   Genes: fig|222.369.peg.870 or fig|222.369.peg.65 or fig|222.369.peg.65 or fig|222.369.peg.65 or fig|222.369.peg.2576 or fig|222.369.peg.3981 or fig|222.369.peg.4160 or fig|222.369.peg.1075 or fig|222.369.peg.454

113. Galactonate dehydratase (GALCTND), EC 4.2.1.140, 4.2.1.6
   D-Galactonate => H2O + 2-Dehydro-3-deoxy-D-galactonate  (cytoplasm)
   Genes: fig|222.369.peg.1088

114. 2-dehydro-3-deoxygalactonokinase (DDGALK), EC 2.7.1.58, 2.7.1.178
   ATP + 2-Dehydro-3-deoxy-D-galactonate => H+ + ADP + 2-Dehydro-3-deoxy-D-galactonate 6-phosphate  (cytoplasm)
   Genes: fig|222.369.peg.1086

115. 2 deoxyglucose 6 phosphatase (2DOXG6PP), EC 3.1.3.68
   2 Deoxy D glucose 6 phosphate + H2O => Phosphate + 2 Deoxy D glucose  (cytoplasm)
   Genes: fig|222.369.peg.1947

116. 2-Oxobutanoate formate lyase (OBTFL), EC 2.3.1.54
   2-Oxobutanoate + CoA => Propanoyl-CoA + Formate  (cytoplasm)

117. 6-phospho-beta-glucosidase (BGLA1)
   6-Phospho-beta-D-glucosyl-(1,4)-D-glucose + H2O => D-Glucose + D-Glucose 6-phosphate  (cytoplasm)

118. D(-)-tartrate dehydratase (DTARTD), EC 4.2.1.81
   D-tartrate => H2O + Oxaloacetate  (cytoplasm)
   Genes: fig|222.369.peg.4207

119. Oxalyl-CoA decarboxylase (OXCDC), EC 4.1.1.8
   H+ + Oxalyl-CoA => Formyl-CoA(4-) + CO2  (cytoplasm)
   Genes: fig|222.369.peg.4276

120. L-galactonate oxidoreductase (GALCTLO), EC 1.1.1.
   NAD+ + L-Galactonate => H+ + D-Tagaturonate + NADH  (cytoplasm)
   Genes: fig|222.369.peg.3397 or fig|222.369.peg.5613 or fig|222.369.peg.5803

121. L-xylulokinase (XYLK2), EC 2.7.1.53
   ATP + L-Xylulose => H+ + L-Xylulose 5-phosphate + ADP  (cytoplasm)
   Genes: fig|222.369.peg.5264

122. 3,5-cyclic-nucleotide phosphodiesterase (CDGUNPD)
   Cyclic diguanosine monophosphate + H2O => H+ + 5-Phosphoguanylyl(3->5)guanosine  (cytoplasm)
   Genes: fig|222.369.peg.995 or fig|222.369.peg.4078 or fig|222.369.peg.4979 or fig|222.369.peg.5301

123. Aldehyde dehydrogenase (phenylacetaldehyde, NAD) (ALDD19xr), EC 1.2.1.5, 1.2.1.39
   NAD+ + Phenylacetaldehyde + H2O <=> 2 H+ + Phenylacetic acid + NADH  (cytoplasm)
   Genes: fig|222.369.peg.5628

124. Phenylacetate-CoA ligase (PACCOAL), EC 6.2.1.30
   Phenylacetic acid + ATP + CoA => Phenylacetyl-CoA + Diphosphate + AMP  (cytoplasm)
   Genes: fig|222.369.peg.2573

125. Phenylacetyl-CoA thioesterase (PACOAT)
   Phenylacetyl-CoA + H2O => H+ + Phenylacetic acid + CoA  (cytoplasm)
   Genes: fig|222.369.peg.2574

126. Ring 1,2-phenylacetyl-CoA epoxidase (NADPH) (PACCOAE)
   H+ + Phenylacetyl-CoA + O2 + NADPH => NADP+ + H2O + Ring 1,2-epoxyphenylacetyl-CoA  (cytoplasm)
   Genes: fig|222.369.peg.2581

127. Ring 1,2-epoxyphenylacetyl-CoA isomerase (oxepin-CoA forming) (REPHACCOAI)
   Ring 1,2-epoxyphenylacetyl-CoA <=> 2-oxepin-2(3H)-ylideneacetyl-CoA  (cytoplasm)
   Genes: fig|222.369.peg.2575

128. Oxepin-CoA hydrolase/ 3-oxo-5,6-dehydrosuberyl-CoA semialdehyde dehydrogenase (NADP+) (OXCOAHDH)
   NADP+ + 2 H2O + 2-oxepin-2(3H)-ylideneacetyl-CoA => 2 H+ + 3-oxo-5,6-dehydrosuberyl-CoA + NADPH  (cytoplasm)
   Genes: fig|222.369.peg.2204

129. 3-oxo-5,6-dehydrosuberyl-CoA thiolase (OXDHCOAT), EC 2.3.1.223
   3-oxo-5,6-dehydrosuberyl-CoA + CoA => Acetyl-CoA + 2,3-dehydroadipyl-CoA  (cytoplasm)
   Genes: fig|222.369.peg.2575 and fig|222.369.peg.1455

130. 2,3-dehydroadipyl-CoA hydratase (DHACOAH), EC 4.2.1.17
   H2O + 2,3-dehydroadipyl-CoA <=> (3S)-3-Hydroxyadipyl-CoA  (cytoplasm)
   Genes: fig|222.369.peg.5 or fig|222.369.peg.4 or fig|222.369.peg.5702 or fig|222.369.peg.4208 or fig|222.369.peg.4192 or fig|222.369.peg.4085 or fig|222.369.peg.5833 or fig|222.369.peg.1877 or fig|222.369.peg.1699 or fig|222.369.peg.1578 or fig|222.369.peg.2175 or fig|222.369.peg.2158 or fig|222.369.peg.3401

131. 3-hydroxyadipyl-CoA dehydrogenase (NAD+) (HADPCOADH3), EC 1.1.1.35, 1.1.1.157
   NAD+ + (3S)-3-Hydroxyadipyl-CoA <=> H+ + 3-Oxoadipyl-CoA + NADH  (cytoplasm)
   Genes: fig|222.369.peg.2251 or fig|222.369.peg.1235 or fig|222.369.peg.4073 or fig|222.369.peg.2173 or fig|222.369.peg.3844

132. Acetyl-CoA:acetoacetyl-CoA transferase (ACACCT), EC 2.8.3.9, 2.8.3.8
   Acetyl-CoA + Acetoacetate => Acetate + Acetoacetyl-CoA  (cytoplasm)
   Genes: fig|222.369.peg.4630 and fig|222.369.peg.4631

133. Acetyl-CoA:butyrate-CoA transferase (BUTCT), EC 2.8.3.8
   Acetyl-CoA + Butyrate (n-C4:0) => Acetate + Butanoyl-CoA  (cytoplasm)
   Genes: fig|222.369.peg.4630 and fig|222.369.peg.4631

134. Acetyl-CoA:hexanoate-CoA transferase (HXCT), EC 2.8.3.8
   Acetyl-CoA + Hexanoate (n-C6:0) => Acetate + Hexanoyl-CoA (n-C6:0CoA)  (cytoplasm)
   Genes: fig|222.369.peg.4630 and fig|222.369.peg.4631

135. D-xylonate dehydratase (DXYLTD)
   D-Xylonate <=> H2O + 2-dehydro-3-deoxy-D-arabinonate  (cytoplasm)
   Genes: fig|222.369.peg.3300

136. 1-O-Methyl-Beta-D-glucuronidase (METGLCUR)
   1-O-methyl-Beta-D-glucuronate + H2O => D-Glucuronate + Methanol  (cytoplasm)

137. Myo-Inositol:oxygen oxidoreductase (INOSTO), EC 1.13.99.1
   O2 + Myo-Inositol <=> H+ + D-Glucuronate + H2O  (cytoplasm)

138. Glycerol-2-phosphate phosphatase (G2PP), EC 3.1.3.19
   Glycerol 2-phosphate + H2O => Phosphate + Glycerol  (cytoplasm)
   Genes: fig|222.369.peg.2122

139. 2-hydroxyethyldisulfide reductase (2HESR)
   2 Reduced glutathione + 2-hydroxyethyldisulfide => 2 Mercaptoethanol + Oxidized glutathione  (cytoplasm)
   Genes: fig|222.369.peg.3060

140. 7-?-hydroxysteroid dehydrogenase (CHOLID)
   NAD+ + Cholate c => H+ + 3?,12?-dihydroxy-7-oxo-5?-cholan-24-oate + NADH  (cytoplasm)
   Genes: fig|222.369.peg.1216

141. Phenylhydantoinase (PHDA)
   Phenylhydantoin + H2O => Phenylureidoacetic acid  (cytoplasm)
   Genes: fig|222.369.peg.1032

142. Hydroxyphenylacetyl-CoA thioesterase (HPACOAT)
   3,4-dihydroxyphenylacetyl-CoA + H2O => H+ + 3-4-Dihydroxyphenylacetate + CoA  (cytoplasm)
   Genes: fig|222.369.peg.2574

143. Chito-oligosaccharide mono-deacetylase (DC6PDA)
   Diacetylchitobiose-6-phosphate + H2O => Acetate + N-monoacetylchitobiose 6'-phosphate  (cytoplasm)
   Genes: fig|222.369.peg.4676 or fig|222.369.peg.632

144. NADPH-dependent curcumin reductase (CURR)
   H+ + Curcumin + NADPH => NADP+ + Dihydrocurcumin  (cytoplasm)
   Genes: fig|222.369.peg.2847

145. NADPH-dependent dihydrocurcumin reductase (DHCURR)
   H+ + NADPH + Dihydrocurcumin => NADP+ + Tetrahydrocurcumin  (cytoplasm)
   Genes: fig|222.369.peg.2847

146. Erythrose-4-phosphate phosphatase (E4PP)
   D-Erythrose 4-phosphate + H2O => Phosphate + D-erythrose  (cytoplasm)
   Genes: fig|222.369.peg.1947

147. Ribulose-5-Phosphate Phosphatase (RU5PP)
   D-Ribulose 5-phosphate + H2O => D-Ribulose + Phosphate  (cytoplasm)
   Genes: fig|222.369.peg.1947

148. 3-sulfolactaldehyde reductase (3SLAR)
   Sulpholactaldehyde + H+ + NADH => NAD+ + 2,3-Dihydroxypropane-1-sulfonate  (cytoplasm)
   Genes: fig|222.369.peg.3040

149. L-rhamnonate dehydratase (RHMND)
   L-rhamnonate <=> 2-dehydro-3-deoxy-L-rhamnonate + H2O  (cytoplasm)
   Genes: fig|222.369.peg.3731

150. D-fructose 1-phosphate phosphatase (F1PP)
   D-Fructose 1-phosphate + H2O => D-Fructose + Phosphate  (cytoplasm)
   Genes: fig|222.369.peg.1947

151. 3-Hydroxypropanal Dehydrogenase (3HPADHi)
   NAD+ + 3-Hydroxypropanal + H2O => 2 H+ + NADH + 3-Hydroxypropanoate  (cytoplasm)
   Genes: fig|222.369.peg.3981

152. 2-hydroxycyclohepta-1,4,6-triene-1-carboxyl-CoA thioesterase (2HPTCOAT)
   2-hydroxycyclohepta-1,4,6-triene-1-carboxyl-CoA + H2O => 2-hydroxycyclohepta-1,4,6-triene-1-carboxylate + CoA  (cytoplasm)
   Genes: fig|222.369.peg.4649

153. 3-Methylbutanoyl-CoA:(acceptor) 2,3-oxidoreductase (MBCOAi), EC 1.3.8.4, 1.3.8.7, 1.3.99.10
   FAD + Isovaleryl-CoA => FADH2 + 3-Methylbut-2-enoyl-CoA  (cytoplasm)
   Genes: fig|222.369.peg.290

154. 2-hydroxy-6-ketononotrienedioate hydrolase (HKNTDH), EC 3.7.1.14
   H2O + 2-hydroxy-6-ketononatrienedioate => H+ + Fumarate + 2-Oxopent-4-enoate  (cytoplasm)

155. ?-D-ribose 1-methylphosphonate 5-triphosphate synthase (ARMEPNS)
   Methylphosphonic acid + ATP => ?-D-ribose-1-methylphosphonate-5-triphosphate + Adenine  (cytoplasm)
   Genes: fig|222.369.peg.3343

156. RPnTP hydrolase (RPNTPH)
   ?-D-ribose-1-methylphosphonate-5-triphosphate + H2O => H+ + ?-D-ribose-1-methylphosphonate 5-phosphate + Diphosphate  (cytoplasm)
   Genes: fig|222.369.peg.3347

157. Carbon-phosphorous lyase (CPL)
   ?-D-ribose-1-methylphosphonate 5-phosphate => 5-phospho-?-D-ribose 1,2-cyclic phosphate + Methane  (cytoplasm)
   Genes: fig|222.369.peg.3344

158. 3-phosphohydroxypyruvate phosphatase (HPYRP)
   H2O + 3-Phosphohydroxypyruvate => Phosphate + Hydroxypyruvate  (cytoplasm)
   Genes: fig|222.369.peg.2587

159. Hydroxypyruvate reductase (NADPH) (HPYRRy), EC 1.1.1.79, 1.1.1.81
   H+ + Hydroxypyruvate + NADPH => NADP+ + (R)-Glycerate  (cytoplasm)
   Genes: fig|222.369.peg.380 or fig|222.369.peg.52 or fig|222.369.peg.5223 or fig|222.369.peg.5239 or fig|222.369.peg.3289 or fig|222.369.peg.4032 or fig|222.369.peg.4039 or fig|222.369.peg.4039 or fig|222.369.peg.5459 or fig|222.369.peg.1781 or fig|222.369.peg.1428 or fig|222.369.peg.5523

160. Hydroxypyruvate reductase (NADH) (HPYRRx), EC 1.1.1.26, 1.1.1.29, 1.1.1.81
   H+ + Hydroxypyruvate + NADH => NAD+ + (R)-Glycerate  (cytoplasm)
   Genes: fig|222.369.peg.380 or fig|222.369.peg.52 or fig|222.369.peg.5223 or fig|222.369.peg.5239 or fig|222.369.peg.3289 or fig|222.369.peg.4032 or fig|222.369.peg.4039 or fig|222.369.peg.4039 or fig|222.369.peg.5459 or fig|222.369.peg.1781 or fig|222.369.peg.1428 or fig|222.369.peg.5523

161. Xylulokinase (XYLK), EC 2.7.1.17
   D-Xylulose + ATP => H+ + D-Xylulose 5-phosphate + ADP  (cytoplasm)
   Genes: fig|222.369.peg.1148

162. 1,3-propanediol dehydrogenase (13PPDH2)
   H+ + 3-Hydroxypropanal + NADPH <=> 1,3-Propanediol + NADP+  (cytoplasm)
   Genes: fig|222.369.peg.3738 or fig|222.369.peg.3738

163. Phenylpropanoate Dioxygenase (PPPNDO), EC 1.14.12.19
   H+ + O2 + Phenylpropanoate + NADH => NAD+ + Cis-3-(3-carboxyethyl)-3,5-cyclohexadiene-1,2-diol  (cytoplasm)
   Genes: fig|222.369.peg.5168 and fig|222.369.peg.5694 and fig|222.369.peg.4507

164. 2,3-dihydroxyphenylpropionate dehydrogenase (DHPPD), EC 1.3.1.87
   NAD+ + Cis-3-(3-carboxyethyl)-3,5-cyclohexadiene-1,2-diol => H+ + 3-(2,3-Dihydroxyphenyl)propanoate + NADH  (cytoplasm)
   Genes: fig|222.369.peg.1216

165. Cinnamate dioxygenase (CINNDO), EC 1.14.12.19
   H+ + O2 + Trans-Cinnamate + NADH => NAD+ + Cis-3-(3-carboxyethenyl)-3,5-cyclohexadiene-1,2-diol  (cytoplasm)
   Genes: fig|222.369.peg.5168 and fig|222.369.peg.5694 and fig|222.369.peg.4507

166. 2,3-dihydroxycinnamate dehydrogenase (DHCIND), EC 1.3.1.87
   NAD+ + Cis-3-(3-carboxyethenyl)-3,5-cyclohexadiene-1,2-diol => H+ + 2,3-dihydroxicinnamic acid + NADH  (cytoplasm)
   Genes: fig|222.369.peg.1216

167. Gamma-glutamyl-gamma-aminobutyric acid hydrolase (GGGABAH), EC 3.5.1.94
   Gamma-glutamyl-gamma aminobutyric acid + H2O => L-Glutamate + 4-Aminobutanoate  (cytoplasm)

168. Gamma glutamyl putrescine synthase (GGPTRCS), EC 6.3.1.11
   ATP + L-Glutamate + Putrescine => H+ + ADP + Phosphate + Gamma-glutamyl-putrescine  (cytoplasm)
   Genes: fig|222.369.peg.453

169. Gamma glutamyl putrescine oxidase (GGPTRCO)
   O2 + Gamma-glutamyl-putrescine + H2O => Ammonium + Hydrogen peroxide + Gamma-glutamyl-gamma-butyraldehyde  (cytoplasm)
   Genes: fig|222.369.peg.3723

170. Gamma-glutamyl-gamma aminobutyric acid dehydrogenase (GGGABADr), EC 1.2.1.-
   NADP+ + H2O + Gamma-glutamyl-gamma-butyraldehyde <=> Gamma-glutamyl-gamma aminobutyric acid + 2 H+ + NADPH  (cytoplasm)
   Genes: fig|222.369.peg.3728 or fig|222.369.peg.65 or fig|222.369.peg.65 or fig|222.369.peg.65 or fig|222.369.peg.2576 or fig|222.369.peg.3981 or fig|222.369.peg.1075 or fig|222.369.peg.454